1496.5982.PATRIC.KEGGprot.bhi (csbl/cdifficile_diet_interactions): Limonene and pinene degradation
Organism: an organism or community that the file does not name
3 reactions and 4 genes.
The model file names no subsystems; reactions are grouped by the subsystem or pathway that their identifiers have in BiGG, VMH, KEGG or MetaCyc, so a group may be only a fragment of its pathway.
Gene identifiers with a prefix, such as lmoi:VV02_16325, appear to be sequence matches in KEGG and can belong to other species.

reaction | equation | compartment | EC | gene rule | PMID
rxn14136_c: 4-isopropenyl-7-methyloxepan-2-one lactonohydrolase | (4S,7R)-4-Isopropenyl-7-methyl-2-oxo-oxepanone + H2O => (3S)-6-Hydroxy-3-isopropenyl-heptanoate + H+ | cytosol | 3.1.1.83 | lmoi:VV02_16325 or kphy:AOZ06_24390 | -
rxn02772_c: Perillyl-alcohol:NAD+ oxidoreductase | Perillyl alcohol + NAD <=> Perillaldehyde + NADH + H+ | cytosol | 1.1.1.144 | ag:AAC25032 | -
rxn04234_c: Aldehyde:NAD+ oxidoreductase | Perillaldehyde + H2O + NAD <=> Perillic acid + NADH + 2 H+ | cytosol | 1.2.1.3 | cdc:CD196_2070 | -

Genes: cdc:CD196_2070, lmoi:VV02_16325, kphy:AOZ06_24390, ag:AAC25032